De Novo Triacylglycerol Biosynthesis TG(i-20:0/a-13:0/22:0) (SMP0040225, PW041129)

Organism: Homo sapiens
Category: Metabolic

Description
A triglyceride (TG, triacylglycerol, TAG, or triacylglyceride) is an ester derived from glycerol and three fatty acids. Triglycerides are the main constituents of body fat in humans and other animals, as well as vegetable fat. They are also present in the blood to enable the bidirectional transference of adipose fat and blood glucose from the liver, and are a major component of human skin oils. (Wikipedia) De novo biosynthesis of triglycerides is also known as the phosphatidic acid pathway, and it is mainly associated with the liver and adipose tissue. All membrane-localized enzymes are coloured dark green in the image. First, dihydroxyacetone phosphate (or glycerone phosphate) from glycolysis is used by the cytosolic enzyme glycerol-3-phosphate dehydrogenase [NAD(+)] to synthesize sn-glycerol 3-phosphate. Second, the mitochondrial outer membrane enzyme glycerol-3-phosphate acyltransferase esterifies an acyl-group to the sn-1 position of sn-glycerol 3-phosphate to form 1-acyl-sn-glycerol 3-phosphate (lysophosphatidic acid or LPA). The next three steps are localized to the endoplasmic reticulum membrane. The enzyme 1-acyl-sn-glycerol-3-phosphate acyltransferase converts LPA into phosphatidic acid (1,2-diacyl-sn-glycerol 3-phosphate) by esterifying an acyl-group to the sn-2 position of the glycerol backbone. Next, magnesium-dependent phosphatidate phosphatase catalyzes the conversion of phosphatidic acid into diacylglycerol. Last, the enzyme diacylglycerol O-acyltransferase synthesizes triacylglycerol from diacylglycerol and a fatty acyl-CoA.

Proteins
Glycerol-3-phosphate acyltransferase 1, mitochondrial (GPAM, Q9HCL2); Glycerol-3-phosphate dehydrogenase [NAD(+)], cytoplasmic (GPD1, P21695); 1-acyl-sn-glycerol-3-phosphate acyltransferase alpha (AGPAT1, Q99943); Diacylglycerol O-acyltransferase 1 (DGAT1, O75907); Phosphatidate phosphatase LPIN1 (LPIN1, Q14693)

Metabolites
Anteisotridecanoyl-CoA; Coenzyme A; DG(i-20:0/a-13:0/0:0); Dihydroxyacetone phosphate; Docosanoyl-CoA; Glycerol 3-phosphate; Hydrogen Ion; Isoeicosanoyl-CoA; LPA(i-20:0/0:0); NAD; NADH; PA(i-20:0/a-13:0); Phosphate; TG(i-20:0/a-13:0/22:0); Water

Reactions and transport
1. NADH + Dihydroxyacetone phosphate + Hydrogen Ion => NAD + Glycerol 3-phosphate; catalyst: Glycerol-3-phosphate dehydrogenase [NAD(+)], cytoplasmic (GPD1)
2. Isoeicosanoyl-CoA + Glycerol 3-phosphate => Coenzyme A + LPA(i-20:0/0:0); catalyst: Glycerol-3-phosphate acyltransferase 1, mitochondrial (GPAM)
3. Anteisotridecanoyl-CoA + LPA(i-20:0/0:0) => Coenzyme A + PA(i-20:0/a-13:0); catalyst: 1-acyl-sn-glycerol-3-phosphate acyltransferase alpha (AGPAT1)
4. Water + PA(i-20:0/a-13:0) => DG(i-20:0/a-13:0/0:0) + Phosphate; catalyst: Phosphatidate phosphatase LPIN1 (LPIN1)
5. DG(i-20:0/a-13:0/0:0) + Docosanoyl-CoA => TG(i-20:0/a-13:0/22:0) + Coenzyme A; catalyst: Diacylglycerol O-acyltransferase 1 (DGAT1)

Linked pathways
Glycolysis via Dihydroxyacetone phosphate

References
PMID 18238778, PMID 21873652, PMID 16214399, PMID 8944226, PMID 24549054, PMID 7772607, PMID 14702039, PMID 17974005